A KEGG organism pathway
Organism: Streptococcus sp. VT 162 (Prokaryotes > Bacteria > Bacilli > Streptococcus)
Derived from the reference map by orthology, which does not show that the pathway is active here.

## Reactions
- L-Glutamate <=> Ammonia + 2-Oxoglutarate. L-Glutamate + NADP+ + H2O <=> 2-Oxoglutarate + Ammonia + NADPH + H+ (R00248, EC 1.4.1.4). Catalysed by glutamate dehydrogenase (NADP+): V470_03575.
- L-Glutamate => L-Glutamine. ATP + L-Glutamate + Ammonia <=> ADP + Orthophosphate + L-Glutamine (R00253, EC 6.3.1.2). Catalysed by glutamine synthetase: V470_01650.
- L-Glutamine => Ammonia + L-Glutamate. L-Glutamine + H2O <=> L-Glutamate + Ammonia (R00256, EC 6.3.5.5). Catalysed by carbamoyl-phosphate synthase large subunit: V470_06220; carbamoyl-phosphate synthase small subunit: V470_06225.
- L-Glutamine => Carbamoyl phosphate. 2 ATP + L-Glutamine + HCO3- + H2O <=> 2 ADP + Orthophosphate + L-Glutamate + Carbamoyl phosphate (R00575, EC 6.3.5.5). Catalysed by carbamoyl-phosphate synthase large subunit: V470_06220; carbamoyl-phosphate synthase small subunit: V470_06225.
- L-Glutamine => D-Glucosamine 6-phosphate. L-Glutamine + D-Fructose 6-phosphate <=> L-Glutamate + D-Glucosamine 6-phosphate (R00768, EC 2.6.1.16). Catalysed by glutamine---fructose-6-phosphate transaminase (isomerizing): V470_08730.
- L-Glutamine => 5-Phosphoribosylamine. 5-Phosphoribosylamine + Diphosphate + L-Glutamate <=> L-Glutamine + 5-Phospho-alpha-D-ribose 1-diphosphate + H2O (R01072, EC 2.4.2.14). Catalysed by amidophosphoribosyltransferase: V470_00235.
- L-Alanine <=> Pyruvate. L-Alanine + 2-Oxoglutarate <=> Pyruvate + L-Glutamate (R00258, EC 2.6.1.2). Catalysed by alanine-synthesizing transaminase: V470_01090.
- Pyruvate => L-Alanine. L-Alanine + NAD+ + H2O <=> Pyruvate + Ammonia + NADH + H+ (R00396, EC 1.4.1.1). Catalysed by alanine dehydrogenase: V470_05710.
- L-Aspartate => L-Asparagine. ATP + L-Aspartate + Ammonia <=> AMP + Diphosphate + L-Asparagine (R00483, EC 6.3.1.1). Catalysed by aspartate--ammonia ligase: V470_01200.
- L-Asparagine => L-Aspartate. L-Asparagine + H2O <=> L-Aspartate + Ammonia (R00485, EC 3.5.1.1). Catalysed by L-asparaginase: V470_01065.
- L-Asparagine => 2-Oxosuccinamate. L-Asparagine + 2-Oxo acid <=> 2-Oxosuccinamate + L-Amino acid (R01346, EC 2.6.1.14). Catalysed by asparagine---oxo-acid transaminase: V470_02900.
- L-Aspartate => N6-(1,2-Dicarboxyethyl)-AMP. GTP + IMP + L-Aspartate <=> GDP + Orthophosphate + N6-(1,2-Dicarboxyethyl)-AMP (R01135, EC 6.3.4.4). Catalysed by adenylosuccinate synthase: V470_00120.
- N6-(1,2-Dicarboxyethyl)-AMP => Fumarate. N6-(1,2-Dicarboxyethyl)-AMP <=> Fumarate + AMP (R01083, EC 4.3.2.2). Catalysed by adenylosuccinate lyase: V470_00290.
- L-Aspartate => N-Carbamoyl-L-aspartate. Carbamoyl phosphate + L-Aspartate <=> Orthophosphate + N-Carbamoyl-L-aspartate (R01397, EC 2.1.3.2). Catalysed by aspartate carbamoyltransferase catalytic subunit: V470_06230.
- L-Aspartate => N-(L-Arginino)succinate. ATP + L-Citrulline + L-Aspartate <=> AMP + Diphosphate + N-(L-Arginino)succinate (R01954, EC 6.3.4.5). Catalysed by argininosuccinate synthase: V470_09310.
- N-(L-Arginino)succinate => Fumarate. N-(L-Arginino)succinate <=> Fumarate + L-Arginine (R01086, EC 4.3.2.1). Catalysed by argininosuccinate lyase: V470_09305.

The pathway described above: Alanine, aspartate and glutamate metabolism - Streptococcus sp. VT 162
KEGG pathway stv00250
Class: Metabolism > Amino acid metabolism
